A KEGG organism pathway
Organism: Acetobacterium woodii (Prokaryotes > Bacteria > Clostridia > Acetobacterium)
Derived from the reference map by orthology, which does not show that the pathway is active here.

## Reaction sequence 1
1) alpha-D-Glucose => alpha-D-Glucose 6-phosphate. ATP + alpha-D-Glucose <=> ADP + alpha-D-Glucose 6-phosphate (R01786, EC 2.7.1.2). Catalysed by glucokinase: glcK (Awo_c22830).
2) alpha-D-Glucose 6-phosphate <=> D-Fructose 6-phosphate (R13199, EC 5.3.1.9). Catalysed by glucose-6-phosphate isomerase: pgi (Awo_c24430).
3) D-Fructose 6-phosphate => D-Fructose 1,6-bisphosphate. ATP + D-Fructose 6-phosphate <=> ADP + D-Fructose 1,6-bisphosphate (R00756, EC 2.7.1.11). Catalysed by 6-phosphofructokinase 1: pfkA (Awo_c12790).
4) D-Fructose 1,6-bisphosphate <=> Glycerone phosphate + D-Glyceraldehyde 3-phosphate (R01068, EC 4.1.2.13). Catalysed by fructose-bisphosphate aldolase, class I: fba5 (Awo_c33080); fructose-bisphosphate aldolase, class II: fba1 (Awo_c11050), fba4 (Awo_c17780), Awo_c23270.
5) Glycerone phosphate <=> D-Glyceraldehyde 3-phosphate. D-Glyceraldehyde 3-phosphate <=> Glycerone phosphate (R01015, EC 5.3.1.1). Catalysed by triosephosphate isomerase (TIM): tpiA2 (Awo_c24510).
6) D-Glyceraldehyde 3-phosphate <=> 3-Phospho-D-glyceroyl phosphate. D-Glyceraldehyde 3-phosphate + Orthophosphate + NAD+ <=> 3-Phospho-D-glyceroyl phosphate + NADH + H+ (R01061, EC 1.2.1.12). Catalysed by glyceraldehyde 3-phosphate dehydrogenase (phosphorylating): gap (Awo_c24530).
7) 3-Phospho-D-glyceroyl phosphate <=> 3-Phospho-D-glycerate. ATP + 3-Phospho-D-glycerate <=> ADP + 3-Phospho-D-glyceroyl phosphate (R01512, EC 2.7.2.3). Catalysed by phosphoglycerate kinase: pgk (Awo_c24520).
8) 3-Phospho-D-glycerate <=> 2-Phospho-D-glycerate. 2-Phospho-D-glycerate <=> 3-Phospho-D-glycerate (R01518, EC 5.4.2.12). Catalysed by 2,3-bisphosphoglycerate-independent phosphoglycerate mutase: pgm3 (Awo_c24500).
9) 2-Phospho-D-glycerate <=> Phosphoenolpyruvate. 2-Phospho-D-glycerate <=> Phosphoenolpyruvate + H2O (R00658, EC 4.2.1.11). Catalysed by enolase 1/2/3: eno (Awo_c06340).
10) Phosphoenolpyruvate => Pyruvate. ATP + Pyruvate <=> ADP + Phosphoenolpyruvate (R00200, EC 2.7.1.40). Catalysed by pyruvate kinase: pyk (Awo_c12800).

## Reaction sequence 2
1) CO2 <=> CO. CO + H2O + 2 Oxidized ferredoxin <=> CO2 + 2 Reduced ferredoxin + 2 H+ (R07157, EC 1.2.7.4). Catalysed by anaerobic carbon-monoxide dehydrogenase iron sulfur subunit: Awo_c19060, Awo_c25230; anaerobic carbon-monoxide dehydrogenase catalytic subunit: acsA (Awo_c10740), cooS (Awo_c19050).
2) From the substrate of step 1: CO2 => Formate. CO2 + Hydrogen <=> Formate (R12754, EC 1.17.98.5). Catalysed by formate dehydrogenase (hydrogenase) / hydrogen-dependent carbon dioxide reductase: fdhF1 (Awo_c08190), fdhF2 (Awo_c08210); iron hydrogenase HydA2: hydA2 (Awo_c08260); FeS-containing electron transfer protein: hycB1 (Awo_c08200), hycB2 (Awo_c08230), hycB3 (Awo_c08250).
3) Formate + Tetrahydrofolate => 10-Formyltetrahydrofolate. Tetrahydrofolate + Formate + ATP <=> ADP + Orthophosphate + 10-Formyltetrahydrofolate (R00943, EC 6.3.4.3). Catalysed by formate--tetrahydrofolate ligase: fhs2 (Awo_c08040), fhs1 (Awo_c09260).
4) 10-Formyltetrahydrofolate => 5,10-Methenyltetrahydrofolate. 5,10-Methenyltetrahydrofolate + H2O <=> 10-Formyltetrahydrofolate + H+ (R01655, EC 3.5.4.9). Catalysed by methylenetetrahydrofolate dehydrogenase (NADP+) / methenyltetrahydrofolate cyclohydrolase: folD (Awo_c09280); methenyltetrahydrofolate cyclohydrolase: fchA (Awo_c09270).
5) 5,10-Methenyltetrahydrofolate => 5,10-Methylenetetrahydrofolate. 5,10-Methylenetetrahydrofolate + NADP+ <=> 5,10-Methenyltetrahydrofolate + NADPH (R01220, EC 1.5.1.5). Catalysed by methylenetetrahydrofolate dehydrogenase (NADP+) / methenyltetrahydrofolate cyclohydrolase: folD.
6) 5,10-Methylenetetrahydrofolate => 5-Methyltetrahydrofolate. 5-Methyltetrahydrofolate + NAD+ <=> 5,10-Methylenetetrahydrofolate + NADH + H+ (R07168, EC 1.5.1.54). Catalysed by methylenetetrahydrofolate reductase (NADH): metF (Awo_c09310).
7) CO + 5-Methyltetrahydrofolate => Tetrahydrofolate + Acetyl-CoA. 5-Methyltetrahydrofolate + Co(I) corrinoid protein + H+ <=> Methyl-Co(III) corrinoid protein + Tetrahydrofolate (R02289, EC 2.1.1.258). Catalysed by 5-methyltetrahydrofolate corrinoid/iron sulfur protein methyltransferase: mttA1 (Awo_c05180), mttA3 (Awo_c09210), acsE (Awo_c10730), mttA4 (Awo_c15660), mttA5 (Awo_c18280), Awo_c22740, mttB19 (Awo_c23260), mttA8 (Awo_c23750). Then: Acetyl-CoA + Co(I) corrinoid protein + H+ <=> CO + Methyl-Co(III) corrinoid protein + CoA (R08433, EC 2.3.1.169). Catalysed by acetyl-CoA synthase: acsB1 (Awo_c10760), acsB2 (Awo_c33680). Alternatively: Tetrahydrofolate + Acetyl-CoA <=> 5-Methyltetrahydrofolate + CoA + CO (R10243, EC 2.1.1.258, 2.3.1.169). Catalysed by acetyl-CoA decarbonylase/synthase, CODH/ACS complex subunit delta: acsD (Awo_c10710); acetyl-CoA decarbonylase/synthase, CODH/ACS complex subunit gamma: acsC (Awo_c10720); acetyl-CoA synthase: acsB1, acsB2; 5-methyltetrahydrofolate corrinoid/iron sulfur protein methyltransferase: mttA1, mttA3, acsE, mttA4, mttA5, Awo_c22740, mttB19, mttA8.

## Reaction sequence 3
1) Glycine + Lipoylprotein <=> [Protein]-S8-aminomethyldihydrolipoyllysine + CO2 (R03425, EC 1.4.4.2). Catalysed by glycine cleavage system P protein (glycine dehydrogenase) subunit 1: gcvPA (Awo_c32790); glycine cleavage system P protein (glycine dehydrogenase) subunit 2: gcvPB (Awo_c32780).
2) [Protein]-S8-aminomethyldihydrolipoyllysine + Tetrahydrofolate <=> Dihydrolipoylprotein + 5,10-Methylenetetrahydrofolate + Ammonia (R04125, EC 2.1.2.10). Catalysed by glycine cleavage system T protein (aminomethyltransferase): gcvT (Awo_c32800).
3) Dihydrolipoylprotein => Lipoylprotein. Dihydrolipoylprotein + NAD+ <=> Lipoylprotein + NADH + H+ (R03815, EC 1.8.1.4). Catalysed by dihydrolipoyl dehydrogenase: acoL1 (Awo_c01690), lpdA1 (Awo_c09320), lpdA2 (Awo_c12540), pdhD (Awo_c23400), acoL2 (Awo_c29400).
4) From the substrate of step 2: Glycine + Tetrahydrofolate => Ammonia + 5,10-Methylenetetrahydrofolate. Glycine + Tetrahydrofolate + NAD+ <=> 5,10-Methylenetetrahydrofolate + Ammonia + CO2 + NADH + H+ (R01221, EC 1.4.1.27). Catalysed by glycine cleavage system P protein (glycine dehydrogenase) subunit 1: gcvPA; glycine cleavage system P protein (glycine dehydrogenase) subunit 2: gcvPB; dihydrolipoyl dehydrogenase: acoL1, lpdA1, lpdA2, pdhD, acoL2; glycine cleavage system T protein (aminomethyltransferase): gcvT; glycine cleavage system H protein: gcvH1 (Awo_c09330), gcvH2 (Awo_c22560), gcvH3 (Awo_c32810).

## Reaction sequence 4
1) Oxaloacetate + Acetyl-CoA <=> Citrate. Citrate + CoA <=> Acetyl-CoA + H2O + Oxaloacetate (R00351, EC 2.3.3.5). Catalysed by 2-methylcitrate synthase: Awo_c19610.
2) Citrate => Isocitrate. Citrate <=> cis-Aconitate + H2O (R01325, EC 4.2.1.3). Catalysed by aconitate hydratase A / 2-methylisocitrate dehydratase: acnA (Awo_c03540). Then: Isocitrate <=> cis-Aconitate + H2O (R01900, EC 4.2.1.3). Catalysed by aconitate hydratase A / 2-methylisocitrate dehydratase: acnA. Alternatively: Citrate <=> Isocitrate (R01324, EC 4.2.1.3). Catalysed by aconitate hydratase A / 2-methylisocitrate dehydratase: acnA.
3) Isocitrate <=> 2-Oxoglutarate. Isocitrate + NAD+ <=> 2-Oxoglutarate + CO2 + NADH + H+ (R00709, EC 1.1.1.41). Catalysed by isocitrate dehydrogenase (NAD+): icd (Awo_c24380).

## Reaction sequence 5 (genes listed for only part of it)
1) Pyruvate + Thiamin diphosphate => 2-(alpha-Hydroxyethyl)thiamine diphosphate. Reaction R00014. No gene is listed for this step.
2) 2-(alpha-Hydroxyethyl)thiamine diphosphate + Enzyme N6-(lipoyl)lysine => [Dihydrolipoyllysine-residue acetyltransferase] S-acetyldihydrolipoyllysine + Thiamin diphosphate. Reaction R03270. No gene is listed for this step.
3) [Dihydrolipoyllysine-residue acetyltransferase] S-acetyldihydrolipoyllysine => Acetyl-CoA + Enzyme N6-(dihydrolipoyl)lysine. Acetyl-CoA + Enzyme N6-(dihydrolipoyl)lysine <=> CoA + [Dihydrolipoyllysine-residue acetyltransferase] S-acetyldihydrolipoyllysine (R02569, EC 2.3.1.12). Catalysed by pyruvate dehydrogenase E2 component (dihydrolipoyllysine-residue acetyltransferase): acoC1 (Awo_c01700), pdhC1 (Awo_c12530), pdhC2 (Awo_c23410), acoC2 (Awo_c29410), pdhC3 (Awo_c29600).
Alternative to steps 1-3: Pyruvate => Acetyl-CoA. Pyruvate + CoA + NAD+ <=> Acetyl-CoA + CO2 + NADH + H+ (R00209, EC 1.2.1.104). Catalysed by dihydrolipoyl dehydrogenase: acoL1, lpdA1, lpdA2, pdhD, acoL2; pyruvate dehydrogenase E2 component (dihydrolipoyllysine-residue acetyltransferase): acoC1, pdhC1, pdhC2, acoC2, pdhC3. Alternatively: 2 Reduced ferredoxin + Acetyl-CoA + CO2 + 2 H+ <=> 2 Oxidized ferredoxin + Pyruvate + CoA (R01196, EC 1.2.7.1, 1.2.7.11). Catalysed by 2-oxoglutarate/2-oxoacid ferredoxin oxidoreductase subunit alpha: porA (Awo_c06210); 2-oxoglutarate/2-oxoacid ferredoxin oxidoreductase subunit beta: porB (Awo_c06200); pyruvate-ferredoxin/flavodoxin oxidoreductase: nifJ (Awo_c24330). Alternatively: Pyruvate + CoA + Oxidized flavodoxin <=> Acetyl-CoA + CO2 + Reduced flavodoxin (R10866, EC 1.2.8.1). Catalysed by pyruvate-ferredoxin/flavodoxin oxidoreductase: nifJ.
4) Enzyme N6-(dihydrolipoyl)lysine => Enzyme N6-(lipoyl)lysine. Enzyme N6-(dihydrolipoyl)lysine + NAD+ <=> Enzyme N6-(lipoyl)lysine + NADH + H+ (R07618, EC 1.8.1.4). Catalysed by dihydrolipoyl dehydrogenase: acoL1, lpdA1, lpdA2, pdhD, acoL2.

## Reaction sequence 6
1) L-Serine => O-Acetyl-L-serine. L-Serine + Acetyl-CoA <=> O-Acetyl-L-serine + CoA (R00586, EC 2.3.1.30). Catalysed by serine O-acetyltransferase: sat (Awo_c04240).
2) O-Acetyl-L-serine + Hydrogen sulfide => L-Cysteine. O-Acetyl-L-serine + Hydrogen sulfide <=> L-Cysteine + Acetate (R00897, EC 2.5.1.47). Catalysed by cysteine synthase: cysK1 (Awo_c00930), cysK3 (Awo_c26610).

## Reaction sequence 7
1) Acetyl-CoA <=> Acetyl phosphate. Acetyl-CoA + Orthophosphate <=> CoA + Acetyl phosphate (R00230, EC 2.3.1.8). Catalysed by putative phosphotransacetylase: pduL1 (Awo_c13200), pduL2 (Awo_c25830).
2) Acetyl phosphate <=> Acetate. ATP + Acetate <=> ADP + Acetyl phosphate (R00315, EC 2.7.2.1). Catalysed by acetate kinase: ackA (Awo_c21260).

## Reaction sequence 8 (genes listed for only part of it)
1) CO2 + D-Ribulose 1,5-bisphosphate => 3-Phospho-D-glycerate. Reaction R00024. No gene is listed for this step.
2) 3-Phospho-D-glycerate <=> 3-Phospho-D-glyceroyl phosphate. Reaction R01512 (pgk), as in step 7 of reaction sequence 1.
3) 3-Phospho-D-glyceroyl phosphate <=> D-Glyceraldehyde 3-phosphate. Reaction R01061 (gap), as in step 6 of reaction sequence 1.
4) D-Glyceraldehyde 3-phosphate <=> Glycerone phosphate. Reaction R01015 (tpiA2), as in step 5 of reaction sequence 1.
5) D-Glyceraldehyde 3-phosphate + Glycerone phosphate <=> D-Fructose 1,6-bisphosphate. Reaction R01068 (fba5, fba1, fba4, Awo_c23270), as in step 4 of reaction sequence 1.
6) D-Fructose 1,6-bisphosphate => D-Fructose 6-phosphate. Reaction R00762. No gene is listed for this step.
7) D-Fructose 6-phosphate + D-Glyceraldehyde 3-phosphate <=> D-Erythrose 4-phosphate + D-Xylulose 5-phosphate (R01067, EC 2.2.1.1). Catalysed by transketolase: tktA1 (Awo_c03710), tktB1 (Awo_c03720), tktA2 (Awo_c12470), tktB2 (Awo_c12480), tktB3 (Awo_c23280), tktA3 (Awo_c23290), tktB4 (Awo_c23310), tktA4 (Awo_c23320).
8) D-Erythrose 4-phosphate + Glycerone phosphate => Sedoheptulose 1,7-bisphosphate. Sedoheptulose 1,7-bisphosphate <=> Glycerone phosphate + D-Erythrose 4-phosphate (R01829, EC 4.1.2.13). Catalysed by fructose-bisphosphate aldolase, class I: fba5; fructose-bisphosphate aldolase, class II: fba1, fba4, Awo_c23270.
9) From the product of step 7: D-Erythrose 4-phosphate + D-Fructose 6-phosphate <=> Sedoheptulose 7-phosphate + D-Glyceraldehyde 3-phosphate. Reaction R08575. No gene is listed for this step.
10) From the product of step 8: Sedoheptulose 1,7-bisphosphate => Sedoheptulose 7-phosphate. Reaction R01845. No gene is listed for this step.
11) Sedoheptulose 7-phosphate + D-Glyceraldehyde 3-phosphate <=> D-Ribose 5-phosphate + D-Xylulose 5-phosphate (R01641, EC 2.2.1.1). Catalysed by transketolase: tktA1, tktB1, tktA2, tktB2, tktB3, tktA3, tktB4, tktA4.
12) D-Ribose 5-phosphate <=> D-Ribulose 5-phosphate (R01056, EC 5.3.1.6). Catalysed by ribose 5-phosphate isomerase B: ripB (Awo_c02120), rpiB (Awo_c08980), Awo_c23300.
13) From the product of step 11: D-Xylulose 5-phosphate <=> D-Ribulose 5-phosphate. D-Ribulose 5-phosphate <=> D-Xylulose 5-phosphate (R01529, EC 5.1.3.1). Catalysed by ribulose-phosphate 3-epimerase: rpe (Awo_c00080).
14) D-Ribulose 5-phosphate => D-Ribulose 1,5-bisphosphate. Reaction R01523. No gene is listed for this step.

## Reaction sequence 9 (genes listed for only part of it)
1) 3-Phospho-D-glycerate => 3-Phosphonooxypyruvate. 3-Phospho-D-glycerate + NAD+ <=> 3-Phosphonooxypyruvate + NADH + H+ (R01513, EC 1.1.1.95). Catalysed by D-3-phosphoglycerate dehydrogenase / 2-oxoglutarate reductase: serA1 (Awo_c07830), serA2 (Awo_c28170).
2) 3-Phosphonooxypyruvate => O-Phospho-L-serine. O-Phospho-L-serine + 2-Oxoglutarate <=> 3-Phosphonooxypyruvate + L-Glutamate (R04173, EC 2.6.1.52). Catalysed by phosphoserine aminotransferase: serC (Awo_c28180).
3) O-Phospho-L-serine => L-Serine. Reaction R00582. No gene is listed for this step.

## Further reactions
Acetyl-CoA => Malonyl-CoA. ATP + Acetyl-CoA + HCO3- <=> ADP + Orthophosphate + Malonyl-CoA (R00742, EC 6.4.1.2). Catalysed by acetyl-CoA carboxylase, biotin carboxylase subunit: accC (Awo_c19130); acetyl-CoA carboxylase carboxyl transferase subunit alpha: accA (Awo_c19110); acetyl-CoA carboxylase carboxyl transferase subunit beta: accD (Awo_c19120); acetyl-CoA carboxylase biotin carboxyl carrier protein: accB (Awo_c19150).
Fumarate <=> (S)-Malate. (S)-Malate <=> Fumarate + H2O (R01082, EC 4.2.1.2). Catalysed by fumarate hydratase subunit alpha: fumA (Awo_c13650); fumarate hydratase subunit beta: fumB (Awo_c13660).
Pyruvate => Phosphoenolpyruvate. ATP + Pyruvate + Orthophosphate <=> AMP + Phosphoenolpyruvate + Diphosphate (R00206, EC 2.7.9.1). Catalysed by pyruvate, orthophosphate dikinase: ppdK1 (Awo_c13780), ppdk2 (Awo_c32170).
Pyruvate => Oxaloacetate. ATP + Pyruvate + HCO3- <=> ADP + Orthophosphate + Oxaloacetate (R00344, EC 6.4.1.1). Catalysed by pyruvate carboxylase: pyc (Awo_c26160).
Succinyl-CoA <=> 2-Oxoglutarate. 2 Reduced ferredoxin + Succinyl-CoA + CO2 + 2 H+ <=> 2 Oxidized ferredoxin + 2-Oxoglutarate + CoA (R01197, EC 1.2.7.11, 1.2.7.3). Catalysed by 2-oxoglutarate/2-oxoacid ferredoxin oxidoreductase subunit alpha: porA; 2-oxoglutarate/2-oxoacid ferredoxin oxidoreductase subunit beta: porB.
Glycine => L-Serine. 5,10-Methylenetetrahydrofolate + Glycine + H2O <=> Tetrahydrofolate + L-Serine (R00945, EC 2.1.2.1). Catalysed by glycine hydroxymethyltransferase: glyA (Awo_c14260).
(S)-Malate <=> Pyruvate. (S)-Malate + NAD+ <=> Pyruvate + CO2 + NADH + H+ (R00214, EC 1.1.1.38). Catalysed by malate dehydrogenase (oxaloacetate-decarboxylating): maeB (Awo_c17630).
CO2 <=> Formylmethanofuran. Formylmethanofuran + 2 Oxidized ferredoxin + H2O <=> Methanofuran + 2 Reduced ferredoxin + CO2 + 2 H+ (R03015, EC 1.2.7.12). Catalysed by formylmethanofuran dehydrogenase subunit E: Awo_c09520, fwdE (Awo_c10580).
Acetyl-CoA => 5-Methyl-5,6,7,8-tetrahydromethanopterin. Acetyl-CoA + 5,6,7,8-Tetrahydromethanopterin <=> CoA + 5-Methyl-5,6,7,8-tetrahydromethanopterin + CO (R09096). Catalysed by acetyl-CoA decarbonylase/synthase, CODH/ACS complex subunit delta: acsD; acetyl-CoA decarbonylase/synthase, CODH/ACS complex subunit gamma: acsC.
Trimethylamine => 2-(Methylthio)ethanesulfonate. Trimethylamine + Coenzyme M <=> 2-(Methylthio)ethanesulfonate + Dimethylamine (R09124, EC 2.1.1.250). Catalysed by trimethylamine---corrinoid protein Co-methyltransferase: mttB3 (Awo_c05430), mttB4 (Awo_c05440), mttB5 (Awo_c05470), mttB21 (Awo_c27930), mttB22 (Awo_c27940); trimethylamine corrinoid protein: mttC6 (Awo_c07550).
Methanol => 2-(Methylthio)ethanesulfonate. Methanol + Coenzyme M <=> 2-(Methylthio)ethanesulfonate + H2O (R09098, EC 2.1.1.90). Catalysed by methanol---5-hydroxybenzimidazolylcobamide Co-methyltransferase: mttB18 (Awo_c22760).
CO => Acetyl-CoA. Acetyl-CoA + Tetrahydrosarcinapterin <=> CoA + 5-Methyl-H4SPT + CO (R10219). Catalysed by acetyl-CoA decarbonylase/synthase, CODH/ACS complex subunit delta: acsD; acetyl-CoA decarbonylase/synthase, CODH/ACS complex subunit gamma: acsC.
D-Ribose 5-phosphate <=> 5-Phospho-alpha-D-ribose 1-diphosphate. ATP + D-Ribose 5-phosphate <=> AMP + 5-Phospho-alpha-D-ribose 1-diphosphate (R01049, EC 2.7.6.1). Catalysed by ribose-phosphate pyrophosphokinase: prs (Awo_c30000).
2-Oxoglutarate <=> L-Glutamate. L-Glutamate + NADP+ + H2O <=> 2-Oxoglutarate + Ammonia + NADPH + H+ (R00248, EC 1.4.1.3). Catalysed by glutamate dehydrogenase (NAD(P)+): gdhA (Awo_c03800).
(Z)-But-2-ene-1,2,3-tricarboxylate <=> (2S,3R)-3-Hydroxybutane-1,2,3-tricarboxylate. (2S,3R)-3-Hydroxybutane-1,2,3-tricarboxylate <=> (Z)-But-2-ene-1,2,3-tricarboxylate + H2O (R04425, EC 4.2.1.99). Catalysed by aconitate hydratase A / 2-methylisocitrate dehydratase: acnA.
Succinate semialdehyde <=> 4-Hydroxybutanoic acid. 4-Hydroxybutanoic acid + NAD+ <=> Succinate semialdehyde + NADH + H+ (R01644, EC 1.1.1.61). Catalysed by 4-hydroxybutyrate dehydrogenase: Awo_c17320.
2-Oxoglutarate => Succinyl-CoA. 2-Oxoglutarate + CoA + NAD+ <=> Succinyl-CoA + CO2 + NADH + H+ (R08549, EC 1.2.1.105). Catalysed by dihydrolipoyl dehydrogenase: acoL1, lpdA1, lpdA2, pdhD, acoL2.
alpha-D-Glucose 6-phosphate <=> beta-D-Fructose 6-phosphate (R02740, EC 5.3.1.9). Catalysed by glucose-6-phosphate isomerase: pgi.
L-Serine => Ammonia + Pyruvate. L-Serine <=> Pyruvate + Ammonia (R00220, EC 4.3.1.17, 4.3.1.19). Catalysed by L-serine dehydratase: sdhB (Awo_c07260), sdhA (Awo_c07270); threonine dehydratase: ilvA (Awo_c22940).
Ammonia => Carbamoyl phosphate. ATP + Ammonia + HCO3- <=> ADP + Carbamoyl phosphate + H2O (R00150, EC 2.7.2.2). Catalysed by carbamate kinase: arcC (Awo_c12270).
Formylmethanofuran => Formate. Formylmethanofuran + H2O <=> Formate + Methanofuran (R08060, EC 1.2.7.12). Catalysed by formylmethanofuran dehydrogenase subunit E: Awo_c09520, fwdE.
Formate => CO2. Formate + NAD+ <=> H+ + CO2 + NADH (R00519, EC 1.17.1.9). Catalysed by formate dehydrogenase major subunit: nuoG (Awo_c21410).

## Other genes on the map
metV (Awo_c09300): 5,10-methylene-THF reductase small subunit MetV [K25007]
rnfC2 (Awo_c09290): electron transport complex protein RnfC2 [K25008; EC 7.-.-.-]

This pathway is Carbon metabolism - Acetobacterium woodii.
KEGG pathway awo01200
Class: Pathway map

Carbon metabolism is the most basic aspect of life. This map presents an overall view of central carbon metabolism, where the number of carbons is shown for each compound denoted by a circle, excluding a cofactor (CoA, CoM, THF, or THMPT) that is replaced by an asterisk. The map contains carbon utilization pathways of glycolysis (map00010), pentose phosphate pathway (map00030), and citrate cycle (map00020), and six known carbon fixation pathways (map00710 and map00720) as well as some pathways of methane metabolism (map00680). The six carbon fixation pathways are: (1) reductive pentose phosphate cycle (Calvin cycle) in plants and cyanobacteria that perform oxygenic photosynthesis, (2) reductive citrate cycle in photosynthetic green sulfur bacteria and some chemolithoautotrophs, (3) 3-hydroxypropionate bi-cycle in photosynthetic green nonsulfur bacteria, two variants of 4-hydroxybutyrate pathways in Crenarchaeota called (4) hydroxypropionate-hydroxybutyrate cycle and (5) dicarboxylate-hydroxybutyrate cycle, and (6) reductive acetyl-CoA pathway in methanogenic bacteria.

## Modules complete in this genome
Cysteine biosynthesis, serine => cysteine (M00021)
Citrate cycle, first carbon oxidation, oxaloacetate => 2-oxoglutarate (M00010)
Glycolysis, core module involving three-carbon compounds (M00002)
PRPP biosynthesis, ribose-5P => PRPP (M00005)
Glycolysis (Embden-Meyerhof pathway), glucose => pyruvate (M00001)
Reductive acetyl-CoA pathway (Wood-Ljungdahl pathway) (M00377)
Glycine cleavage system (M00621)
Phosphate acetyltransferase-acetate kinase pathway, acetyl-CoA => acetate (M00579)
Pyruvate oxidation, pyruvate => acetyl-CoA (M00307)
